AGORA2 Enterococcus faecium E2883, a genome-scale metabolic model of Enterococcus faecium E2883: subsystems with one or two reactions

- 2-Hydroxymuconate ⇌ 4-Oxalocrotonate in the cytosol. 4-oxalocrotonate tautomerase (EC 5.3.2.6), encoded by OKK_RS08950.
- 2-Carboxy-2,5-dihydro-5-oxofuran-2-acetate + H+ → 5-Oxo-4,5-dihydrofuran-2-acetate + CO2 in the cytosol. 4-carboxymuconolactone decarboxylase (EC 4.1.1.44), encoded by OKK_RS12545.
Subsystem: Benzoate degradation

- (S)-2-Acetolactate + H+ → (R)-Acetoin + CO2 in the cytosol. acetolactate decarboxylase (EC 4.1.1.5), encoded by OKK_RS12670.
- (R)-Acetoin + CoA + NAD+ ⇌ Acetaldehyde + Acetyl-CoA + H+ + NADH in the cytosol. acetoin dehydrogenase complex (EC 2.3.1.190), no gene assigned.
Subsystem: Butanoate metabolism

- acyl carrier protein + Acetyl-CoA ⇌ Acetyl-ACP + CoA in the cytosol. Acetyl Coenzyme A Acp Transacylase (EC 2.3.1.38), encoded by OKK_RS08825 and OKK_RS08845.
- acyl carrier protein + Malonyl-CoA ⇌ CoA + Malonyl-[acyl-carrier protein] in the cytosol. Malonyl Coenzyme A-Acp Transacylase (EC 2.3.1.85), encoded by OKK_RS08835.
Subsystem: Fatty acid oxidation

- (2-Aminoethyl)phosphonate + Pyruvate → L-alanine + Phosphonoacetaldehyde in the cytosol. 2 aminoethylphosphonate pyruvate transaminase (EC 2.6.1.37), encoded by OKK_RS12350.
Subsystem: Phosphonate and phosphinate metabolism

- L-ascorbate-6-phosphate + H2O → 3-keto-L-gulonate-6-phosphate + H+ in the cytosol. L-ascorbate 6-phosphate lactonase (EC 3.1.1.-), encoded by OKK_RS09180.
Subsystem: Ascorbate and aldarate metabolism

- Holocarboxylase (biotin covalent bound to Lys residue of apoC) + ATP + Bicarbonate → ADP + Carboxybiotin-carboxyl-carrier protein + H+ + phosphate in the cytosol. biotin-carboxyl-carrier-protein:carbon-dioxide ligase (ADP-forming), encoded by unknown gene and OKK_RS17900 and OKK_RS08860 and OKK_RS08850.
Subsystem: Biotin metabolism

- Coproporphyrinogen III + 2 H+ + O2 → 2 CO2 + 2 H2O + Protoporphyrinogen IX in the cytosol. Coproporphyrinogen Oxidase (O2 Required) (EC 1.3.3.3), encoded by OKK_RS12165.
Subsystem: Heme synthesis

- dTTP + D-Glucose 1-phosphate + H+ → dTDP-glucose(2-) + Diphosphate in the cytosol. Glucose-1-Phosphate Thymidylyltransferase (EC 2.7.7.24), encoded by OKK_RS08535.
- dTDP-glucose(2-) → dTDP-4-dehydro-6-deoxy-alpha-D-glucose(2-) + H2O in the cytosol. DTDPglucose 4, 6-Dehydratase (EC 4.2.1.46), encoded by OKK_RS08610 or OKK_RS08545.
Subsystem: Nucleotide sugar metabolism

- L-Glutamate 5-semialdehyde → 1-Pyrroline-5-carboxylate + H2O + H+ in the cytosol. L-Glutamate 5-Semialdehyde Dehydratase (Spontaneous), no gene assigned.
- Carbamoyl phosphate + Ornithine ⇌ L-citrulline + H+ + phosphate in the cytosol. ornithine carbamoyltransferase (EC 2.1.3.3), encoded by 1138922.3.1372_21.peg.
Subsystem: Urea cycle

- H2O + Lactulose → D-Fructose + D-Galactose in the cytosol. B-galactosidase (Lactulose), encoded by 1138922.3.1271_14.peg or 1138922.3.1272_13.peg.
Subsystem: Heparan sulfate degradation

- ATP + L-glutamate + tRNA (Glu) → AMP + L-Glutamyl-tRNA(Glu) + Diphosphate in the cytosol. Glutamyl-tRNA synthetase (EC 6.1.1.17), encoded by OKK_RS18330.
Subsystem: tRNA Charging

- D-Glycero-D-manno-heptose 1,7-bisphosphate + H2O → D-Glycero-D-manno-heptose 1-phosphate + phosphate in the cytosol. D-glycero-D-manno-heptose 1,7-bisphosphate phosphatase (EC 3.1.3.82, 3.1.3.83), encoded by OKK_RS13180.
- dTDP-4-dehydro-6-deoxy-L-mannose(2-) + H+ + NADPH ⇌ dTDP-L-rhamnose + NADP+ in the cytosol. dTDP-4-dehydrorhamnose reductase, reversible (EC 1.1.1.133), encoded by OKK_RS08550.
Subsystem: Lipopolysaccharide biosynthesis

- CO2 + H2O ⇌ H+ + Bicarbonate in the cytosol. Carboxylic Acid Dissociation (EC 4.2.1.1), no gene assigned.
Subsystem: Miscellaneous

- H2O + selenomethionine ⇌ 2-Oxobutanoate + Methaneselenol + Ammonium in the cytosol. Cystathionine Gamma-Lyase (EC 4.4.1.1), encoded by 1138922.3.133.peg.
Subsystem: Selenoamino acid metabolism

- H2O + Isochorismate → 2,3-Dihydro-2,3-dihydroxybenzoate + Pyruvate in the cytosol. isochorismatase (EC 3.3.2.1), encoded by OKK_RS06625 or OKK_RS11535.
Subsystem: Biosynthesis of siderophore group nonribosomal peptides

- H2O + Phosphonoacetaldehyde → Acetaldehyde + phosphate in the cytosol. phosphonoacetaldehyde hydrolase (EC 3.11.1.1), encoded by OKK_RS12360 or OKK_RS12355.
Subsystem: Aminophosphonate metabolism

- H2O + Diphosphate → H+ + 2 phosphate in the cytosol. Inorganic Diphosphatase (EC 3.6.1.1), encoded by OKK_RS09790.
Subsystem: Oxidative phosphorylation

- ATP + Lipoate ⇌ lipoyl-AMP(1-) + Diphosphate in the cytosol. RE1944 (EC 2.3.1.65), encoded by OKK_RS07895.
Subsystem: Lipoate metabolism

- H2O + Peptide-L-methionine + Oxidized thioredoxin ⇌ Peptide-L-methionine (R)-S-oxide + Reduced thioredoxin in the cytosol. Peptide-methionine thioredoxin-disulfide S-oxidoreductase, encoded by OKK_RS16845.
Subsystem: Others

- H+ + NADPH + Oxidized thioredoxin ⇌ NADP+ + Reduced thioredoxin in the cytosol. Thioredoxin reductase (EC 1.8.1.9), encoded by OKK_RS16040 or OKK_RS13335.
Subsystem: Sulfur metabolism

- 2-Hydroxy-3-oxopropanoate + H+ + NADH → D-glycerate + NAD+ in the cytosol. tartronate semialdehyde reductase irreversible, encoded by OKK_RS08805.
- 2-Hydroxy-3-oxopropanoate + H+ + NADPH ⇌ D-glycerate + NADP+ in the cytosol. tartronate semialdehyde reductase, NADP (EC 1.1.1.60), encoded by OKK_RS08805.
Subsystem: Glyoxylate and dicarboxylate metabolism

- ATP + D-glycerate → 3-Phospho-D-glycerate + ADP + H+ in the cytosol. ATP:(R)-Glycerate 3-Phosphotransferase Ec:2.7.1.31, encoded by OKK_RS07390 or OKK_RS11805 or OKK_RS17975.
Subsystem: Unassigned